Cardiolipin Biosynthesis CL(18:1(9Z)/20:4(5Z,8Z,11Z,14Z)/18:1(9Z)/16:0) (SMP0654452)

Organism: Rattus norvegicus
Category: Metabolite Pathway / Metabolic
Propagated by homology from SMP0215594

Description:
Cardiolipin (CL) is an important component of the inner mitochondrial membrane where it constitutes about 20% of the total lipid composition. It is essential for the optimal function of numerous enzymes that are involved in mitochondrial energy metabolism (Wikipedia). Cardiolipin biosynthesis occurs mainly in the mitochondria, but there also exists an alternative synthesis route for CDP-diacylglycerol that takes place in the endoplasmic reticulum. This second route may supplement this pathway. All membrane-localized enzymes are coloured dark green in the image. First, dihydroxyacetone phosphate (or glycerone phosphate) from glycolysis is used by the cytosolic enzyme glycerol-3-phosphate dehydrogenase [NAD(+)] to synthesize sn-glycerol 3-phosphate. Second, the mitochondrial outer membrane enzyme glycerol-3-phosphate acyltransferase esterifies an acyl-group to the sn-1 position of sn-glycerol 3-phosphate to form 1-acyl-sn-glycerol 3-phosphate (lysophosphatidic acid or LPA). Third, the enzyme 1-acyl-sn-glycerol-3-phosphate acyltransferase converts LPA into phosphatidic acid (PA or 1,2-diacyl-sn-glycerol 3-phosphate) by esterifying an acyl-group to the sn-2 position of the glycerol backbone. PA is then transferred to the inner mitochondrial membrane to continue cardiolipin synthesis. Fourth, magnesium-dependent phosphatidate cytidylyltransferase catalyzes the conversion of PA into CDP-diacylglycerol. Fifth, CDP-diacylglycerol--glycerol-3-phosphate 3-phosphatidyltransferase synthesizes phosphatidylglycerophosphate (PGP). Sixth, phosphatidylglycerophosphatase and protein-tyrosine phosphatase dephosphorylates PGP to form phosphatidylglycerol (PG). Last, cardiolipin synthase catalyzes the synthesis of cardiolipin by transferring a phosphatidyl group from a second CDP-diacylglycerol to PG. It requires a divalent metal cation cofactor.

References:
PMID 15057822, PMID 22673903, PMID 15489334, PMID 15632090